A KEGG organism pathway
Organism: Erythrobacter sp. KY5 (Prokaryotes > Bacteria > Alphaproteobacteria > Erythrobacter)
The steps and any description are KEGG's general ones. This genome's genes are matched to them by orthology.
Only part of this genome's gene assignments is listed here.

Genes:
CD351_08935: preprotein translocase subunit SecA [K03070; EC 7.4.2.8]
secD (CD351_07645): preprotein translocase subunit SecD [K03072]
secE (CD351_04245): preprotein translocase subunit SecE [K03073]
secF (CD351_07650): preprotein translocase subunit SecF [K03074]
secG (CD351_10380): preprotein translocase subunit SecG [K03075]
CD351_11365: signal recognition particle protein [K03106; EC 3.6.5.4]
tatB (CD351_05900): sec-independent protein translocase protein TatB [K03117]
tatC (CD351_05905): sec-independent protein translocase protein TatC [K03118]
virB11 (CD351_13730): P-type DNA transfer ATPase VirB11 [K03196; EC 7.4.2.8]
CD351_13750: type VI secretion protein [K03199; EC 7.4.2.8]
yajC (CD351_07640): preprotein translocase subunit YajC [K03210]
CD351_02180: hypothetical protein [K12340]

Name of this pathway: Bacterial secretion system - Erythrobacter sp. KY5
KEGG pathway erk03070
Class: Environmental Information Processing > Membrane transport
